One subsystem of Model Exported from COBRA Toolbox (hongzhonglu/yeast_GEM_multi_omics_analysis), a genome-scale metabolic model of Saccharomyces cerevisiae S288C: 6 reactions and 5 genes.

- alpha-D-glucosamine 1-phosphate <=> alpha-D-glucosamine 6-phosphate in the cytoplasm. phosphoglucosamine mutase, encoded by PCM1.
- alpha-D-glucosamine 6-phosphate + H2O => ammonium + D-fructose 6-phosphate in the cytoplasm. glucosamine-6-phosphate deaminase, no gene assigned.
- acetyl-CoA + alpha-D-glucosamine 6-phosphate => CoA + H+ + N-acetyl-D-glucosamine 6-phosphate in the cytoplasm. N-acetylglucosamine-6-phosphate synthase, encoded by GNA1. alternative MetaNetX ID MNXR124394 (PR #220) | rxnDirection curated (PR #227)
- N-acetyl-D-glucosamine 6-phosphate <=> N-acetyl-alpha-D-glucosamine 1-phosphate in the cytoplasm. phosphoacetylglucosamine mutase, encoded by PCM1.
- NADH + 2 Ferricytochrome b5 <=> H+ + NAD + 2 Ferrocytochrome b5 in the cytoplasm. NADH:ferricytochrome-b5 oxidoreductase, encoded by CBR1 or PGA3. added after new annotation (PR #142)
- NADH + 2 Ferricytochrome b5 <=> H+ + NAD + 2 Ferrocytochrome b5 in the cytoplasm. NADH-cytochrome b5 reductase 1 (EC 1.6.2.2) (Microsomal cytochrome b reductase) (P35), encoded by CBR1 or MCR1 or PGA3. added after new annotation (PR #142)

Genes: GNA1, PCM1, CBR1, PGA3, MCR1

Subsystem: Amino sugar and nucleotide sugar metabolism